Latilactobacillus_curvatus_ELA214388_testmultiplegenomes (TheMEMOLab/SalmonMicrobialGenomeAtlas_SMGA): Arginine and proline metabolism
Organism: Latilactobacillus curvatus
4 reactions and 4 genes.

1. Creatinine iminohydrolase
   creatinine + H2O + H+ <-> N-Methylhydantoin + Ammonium  (cytosol)
   Genes: Latilactobacillus_curvatus_ELA214388__testmultiplegenomes.RAST.CDS.389 or Latilactobacillus_curvatus_ELA214388__testmultiplegenomes.RAST.CDS.1137

2. methylthioadenosine nucleosidase, EC 3.2.2.16, 3.2.2.9
   5-Methylthioadenosine + H2O -> 5-Methylthio-D-ribose + Adenine  (cytosol)
   Genes: Latilactobacillus_curvatus_ELA214388__testmultiplegenomes.RAST.CDS.868 and Latilactobacillus_curvatus_ELA214388__testmultiplegenomes.RAST.CDS.868

3. L-ProlineNADP+ 5-oxidoreductase
   NADP+ + L-proline <-> 1-Pyrroline-5-carboxylate + 2 H+ + NADPH  (cytosol)
   Genes: Latilactobacillus_curvatus_ELA214388__testmultiplegenomes.RAST.CDS.3

4. L-ProlineNAD+ 5-Oxidoreductase, EC 1.5.1.2, 1.5.99.8
   NAD+ + L-proline -> 1-Pyrroline-5-carboxylate + 2 H+ + NADH  (cytosol)
   Genes: Latilactobacillus_curvatus_ELA214388__testmultiplegenomes.RAST.CDS.3

Genes: Latilactobacillus_curvatus_ELA214388__testmultiplegenomes.RAST.CDS.389, Latilactobacillus_curvatus_ELA214388__testmultiplegenomes.RAST.CDS.1137, Latilactobacillus_curvatus_ELA214388__testmultiplegenomes.RAST.CDS.868, Latilactobacillus_curvatus_ELA214388__testmultiplegenomes.RAST.CDS.3